Path2Models BMID000000140397: Toluene degradation
Organism: Edwardsiella tarda (strain EIB202)
1 reaction and 1 gene.
The model assigns no subsystems; reactions are grouped by the KEGG pathway of their KEGG reaction, so a group may be only a fragment of its pathway. Arrows are two-way because the pipeline did not curate directions.

1. Toluene,NADPH:oxogen oxidoreductase (3-hydroxylating) (MNXR15357_i), EC 1.14.13.-
   H2O + 3-phenylphenol + NADP(+) ⇌ H(+) + dioxygen + NADPH + toluene  (intracellular)
   Genes: ETAE_2576